Model Exported from COBRA Toolbox (CarolinSchulte/bacteroid-metabolism): PHB metabolism
Organism: an organism or community that the file does not name
6 reactions and 11 genes.

1. acetyl-CoA acetyltransferase (rxn00178), EC 2.3.1.9
   2 Acetyl-CoA ⇌ CoA + Acetoacetyl-CoA  (cytosol_0)
   Genes: RL_RS23800
   Note: PhaA detected in bacteroid proteome

2. acetoacetyl-CoA reductase (rxn01453), EC 1.1.1.36
   NADP + (R)-3-Hydroxybutanoyl-CoA ⇌ NADPH + H+ + Acetoacetyl-CoA  (cytosol_0)
   Genes: RL_RS23795
   Note: PhaB detected in bacteroid proteome

3. poly-beta-hydroxybutyrate (PHB) synthesis (rxn11920), EC 2.3.1.-
   100 (R)-3-Hydroxybutanoyl-CoA → 100 CoA + Poly-beta-hydroxybutyrate  (cytosol_0)
   Genes: pRL100104 and RL_RS27925
   Note: Both proteins detected in bacteroid proteome; genes up-regulated 7-fold (phaC2) and 37-fold (phaE)

4. poly-beta-hydroxybutyrate (PHB) depolymerase (rxnPHBDP)
   100 H2O + Poly-beta-hydroxybutyrate → 100 H+ + 100 (R)-3-Hydroxybutanoate  (cytosol_0)
   Genes: RL_RS00085 and RL_RS07795

5. (R)-3-hydroxybutanoate dehydrogenase (rxn00992), EC 1.1.1.30
   NAD + (R)-3-Hydroxybutanoate ⇌ NADH + H+ + Acetoacetate  (cytosol_0)
   Genes: RL_RS18380 or RL_RS26715
   Note: Both proteins detected in bacteroid proteome

6. Acetoacetate:CoA ligase (AMP-forming) (rxn00988), EC 6.2.1.16
   ATP + CoA + Acetoacetate → PPi + AMP + Acetoacetyl-CoA  (cytosol_0)
   Genes: RL_RS27985 or RL_RS25385 or RL_RS04025
   Note: acsA3 4-fold up-regulated in bacteroids